One subsystem of AGORA2 Clostridium clostridioforme 90A3, a genome-scale metabolic model of Clostridium clostridioforme 90A3, version 2.01: 3 reactions and 7 genes.

1. (2E,6E)-farnesyl-diphosphate diphosphate-lyase(alpha-farnesene-forming)
   Farnesyl diphosphate <-> alpha-Farnesene + Diphosphate  (cytosol)
   Genes: WP_002586760.1 or HMPREF1088_RS21945

2. Isopentenyl-Diphosphate D-Isomerase, EC 5.3.3.2
   Isopentenyl diphosphate <-> Dimethylallyl diphosphate  (cytosol)
   Genes: WP_002588409.1 or HMPREF1088_RS16450

3. Mevalonate Kinase (ATP) Cytosol
   ATP + (R)-mevalonate -> (R)-5-phosphonatomevalonate(3-) + ADP + H+  (cytosol)
   Genes: WP_002583570.1 or HMPREF1088_RS12215 or HMPREF1088_RS02175

Subsystem: Squalene and cholesterol synthesis